Arginine and proline metabolism in Saccharomyces cerevisiae S288C
Subsystem of The Consensus Genome-Scale Metabolic Model of Yeast (hongzhonglu/digital_cell_course), a genome-scale metabolic model of Saccharomyces cerevisiae S288C. It holds 20 reactions and 12 genes.

1. adenosylmethionine decarboxylase (r_0145), EC 4.1.1.50
   H+ + S-adenosyl-L-methionine => carbon dioxide + S-adenosylmethioninamine  (cytoplasm)
   Genes: SPE2
   Evidence: PMID 3087344
   KEGG R00178; MetaNetX MNXR95455

2. spermidine synthase (r_1001), EC 2.5.1.16
   putrescine + S-adenosylmethioninamine => 5'-S-methyl-5'-thioadenosine + H+ + spermidine  (cytoplasm)
   Genes: SPE3
   KEGG R01920; MetaNetX MNXR95860

3. deoxyhypusine synthase, cytosolic/mitochondrial (r_0331), EC 2.5.1.46
   H2O [cytoplasm] + spermidine [cytoplasm] + ubiquinone-6 [mitochondrion] => 4-aminobutanal [cytoplasm] + trimethylenediamine [cytoplasm] + ubiquinol-6 [mitochondrion]
   Genes: DYS1
   MetaNetX MNXR136013

4. spermine synthase (r_1002), EC 2.5.1.22
   S-adenosylmethioninamine + spermidine => 5'-S-methyl-5'-thioadenosine + H+ + spermine  (cytoplasm)
   Genes: SPE4
   KEGG R02869; MetaNetX MNXR96042

5. poylamine oxidase (r_0937), EC 1.5.3.17
   H2O + oxygen + spermine => 3-aminopropanal + hydrogen peroxide + spermidine  (cytoplasm)
   Genes: FMS1
   Evidence: PMID 12670477
   KEGG R09076; MetaNetX MNXR103059

6. spermidine acetyltransferase (r_2050)
   acetyl-CoA + spermidine => coenzyme A + H+ + N(1)-acetylspermidine  (cytoplasm)
   MetaNetX MNXR104491

7. diamine transaminase (r_1739)
   acetyl-CoA + spermine => coenzyme A + H+ + N(1)-acetylspermine  (cytoplasm)
   Genes: PAA1
   MetaNetX MNXR97455

8. L-erythro-4-hydroxyglutamate:2-oxoglutarate aminotransferase (r_0681), EC 2.6.1.1
   2-oxoglutarate + erythro-4-hydroxy-L-glutamic acid => 4-hydroxy-2-oxoglutarate + L-glutamate  (cytoplasm)
   Genes: AAT2
   KEGG R03266; MetaNetX MNXR97908

9. glutamate 5-kinase (r_0468), EC 2.7.2.11
   ATP + L-glutamate => ADP + L-gamma-glutamyl phosphate  (cytoplasm)
   Genes: PRO1
   KEGG R00239; MetaNetX MNXR100277

10. glutamate-5-semialdehyde dehydrogenase (r_0473), EC 1.2.1.41
   H+ + L-gamma-glutamyl phosphate + NADPH => L-glutamic 5-semialdehyde + NADP(+) + phosphate  (cytoplasm)
   Genes: PRO2
   KEGG R03313; MetaNetX MNXR99896

11. L-glutamate 5-semialdehyde dehydratase (r_1887)
   L-glutamic 5-semialdehyde <=> 1-pyrroline-5-carboxylate + H+ + H2O  (cytoplasm)
   KEGG R03314; MetaNetX MNXR99897

12. pyrroline-5-carboxylate reductase (r_0957), EC 1.5.1.2
   1-pyrroline-5-carboxylate + 2 H+ + NADPH => L-proline + NADP(+)  (cytoplasm)
   Genes: PRO3
   KEGG R01251; MetaNetX MNXR102302

13. L-erythro-4-hydroxyglutamate:2-oxoglutarate aminotransferase (r_0682), EC 2.6.1.1
   2-oxoglutarate + erythro-4-hydroxy-L-glutamic acid => 4-hydroxy-2-oxoglutarate + L-glutamate  (mitochondrion)
   Genes: AAT1
   KEGG R03266; MetaNetX MNXR97908

14. L-erythro-4-hydroxyglutamate:2-oxoglutarate aminotransferase (r_0683), EC 2.6.1.1
   2-oxoglutarate + erythro-4-hydroxy-L-glutamic acid => 4-hydroxy-2-oxoglutarate + L-glutamate  (peroxisome)
   Genes: AAT2
   KEGG R03266; MetaNetX MNXR97908

15. ornithine transaminase (r_0819), EC 2.6.1.13
   2-oxoglutarate + ornithine => L-glutamate + L-glutamic 5-semialdehyde  (cytoplasm)
   Genes: CAR2
   KEGG R00667; MetaNetX MNXR102220

16. L-1-pyrroline-3-hydroxy-5-carboxylate spontaneous conversion to L-4-hydroxyglutamate semialdehyde (r_1871)
   1-pyrroline-3-hydroxy-5-carboxylic acid + H+ + H2O => L-4-hydroxyglutamic semialdehyde  (mitochondrion)

17. R07420 (r_4363)
   N-phosphocreatine => phosphate + creatinine  (cytoplasm)
   KEGG R07420; MetaNetX MNXR111061
   Note: added after the Biolog update (PR #149); seed:rxn05129;N-phosphocreatine_P Source

18. ATP:L-arginine Nomega-phosphotransferase (r_4366), EC 2.7.3.3
   ADP + H+ + N(omega)-phospho-L-arginine <=> ATP + L-arginine  (cytoplasm)
   KEGG R00554; MetaNetX MNXR95943
   Note: added after the Biolog update (PR #149); rhea:22940;N(omega)-phospho-L-arginine_P Source

19. L-hydroxyproline reductase (NADP) (r_0687), EC 1.5.1.2
   1-pyrroline-3-hydroxy-5-carboxylic acid + 2 H+ + NADPH => NADP(+) + trans-4-hydroxy-L-proline  (cytoplasm)
   Genes: PRO3
   KEGG R03293; MetaNetX MNXR100699

20. trans-4-hydroxy-L-proline dehydrogenase (r_4760), EC 1.5.1.2
   NAD + trans-4-hydroxy-L-proline <=> 1-pyrroline-3-hydroxy-5-carboxylic acid + 2 H+ + NADH  (cytoplasm)
   Genes: PRO3
   KEGG R03291; MetaNetX MNXR100698
   Note: New rxns from databases curation (PR #304)

Genes: SPE2, DYS1, PRO1, PRO2, AAT2, AAT1, PRO3, CAR2, FMS1, SPE3, SPE4, PAA1